One subsystem of AGORA2 Pseudomonas aeruginosa ATCC 14886, a genome-scale metabolic model of Pseudomonas aeruginosa ATCC 14886, version 2.01: 9 reactions and 14 genes.
Reactions are grouped by the subsystem they have in other AGORA2 strains.

1. D-2,3-Dikety 4-deoxy-epi-inisitol dehydratase, EC 3.7.1.22
   D-2,3-Diketo 4-deoxy-epi-inositol + H2O → 5-Deoxy glucuronic acid + H+  (cytoplasm)
   Genes: PABE171_RS13205
   MetaNetX MNXR75503

2. 1-Phosphatidyl-1D-Myo-Inositol-3, 4-Bisphosphate 4-Phosphohydrolase, EC 3.1.3.66
   H2O + 1-phosphatidyl-1D-myo-inositol 3,4-bisphosphate(5-) → 1-phosphatidyl-1D-myo-inositol 3-phosphate(3-) + phosphate  (cytoplasm)
   Genes: PABE171_RS28790
   Rhea 17196; KEGG R07299

3. Inositol-1, 4, 5-Trisphosphate 3-Kinase
   ATP + 1D-myo-inositol 1,4,5-trisphosphate(6-) → ADP + H+ + 1D-myo-inositol 1,3,4,5-tetrakisphosphate(8-)  (cytoplasm)
   Genes: PABE171_RS12795 or WP_003091159.1
   MetaNetX MNXR101564

4. Myo-Inositol 1-Phosphatase, EC 3.1.3.25
   H2O + 1D-myo-inositol 1-phosphate(2-) → myo-inositol + phosphate  (cytoplasm)
   Genes: PABE171_RS06695
   Rhea 27673; KEGG R01185; MetaNetX MNXR101570

5. Inositol-3, 4-Bisphosphate 4-Phosphatase, EC 3.1.3.66
   H2O + 1D-myo-Inositol 3,4-bisphosphate → 1D-myo-inositol 3-phosphate(2-) + phosphate  (cytoplasm)
   Genes: PABE171_RS28790
   MetaNetX MNXR100776

6. Myo-Inositol 3-Phosphatase, EC 3.1.3.25
   H2O + 1D-myo-inositol 3-phosphate(2-) → myo-inositol + phosphate  (cytoplasm)
   Genes: PABE171_RS06695
   Rhea 30742; KEGG R01187; MetaNetX MNXR101574

7. Myo-Inositol 4-Phosphatase, EC 3.1.3.25
   H2O + 1D-myo-inositol 4-phosphate(2-) → myo-inositol + phosphate  (cytoplasm)
   Genes: PABE171_RS06695
   Rhea 30738; KEGG R01186; MetaNetX MNXR101579

8. myo-Inositol-hexakisphosphate 6-phosphohydrolase
   H2O + myo-inositol hexakisphosphate(12-) ⇌ myo-inositol 1,3,4,5,6-pentakisphosphate(10-) + phosphate  (cytoplasm)
   Genes: WP_003095681.1 or PABE171_RS17790 or PABE171_RS29395 or PABE171_RS01855 or PABE171_RS10385 or PABE171_RS09020 or PABE171_RS21840 or PABE171_RS27625

9. ATP:1-phosphatidyl-1D-myo-inositol-4-phosphate 5-phosphotransferase
   ATP + 1-phosphatidyl-1D-myo-inositol 4-phosphate(3-) ⇌ ADP + H+ + phosphatidylinositol 4,5-bisphosphate  (cytoplasm)
   Genes: WP_003095833.1

Subsystem: Inositol phosphate metabolism